2702.337 (emmamglass/bacterialvaginosis_interactions): Amino sugar and nucleotide sugar metabolism
Organism: Gardnerella vaginalis
12 reactions and 10 genes.
The model file names no subsystems; reactions are grouped by the subsystem or pathway that their identifiers have in BiGG, VMH, KEGG or MetaCyc, so a group may be only a fragment of its pathway.
Identifiers like gvg:HMPREF0421_20175 are KEGG genes, often of other species, which seem to stand in for this genome's matching genes.

1. N-Acetyl-D-glucosamine 6-phosphate 2-epimerase (rxn01506_c), EC 5.1.3.9
   N-Acetyl-D-glucosamine 6-phosphate ⇌ N-Acetylmannosamine 6-phosphate  (cytosol)
   Genes: gvg:HMPREF0421_20175

2. N-Acetyl-D-glucosamine-6-phosphate amidohydrolase (rxn01484_c), EC 3.5.1.25
   H2O + N-Acetyl-D-glucosamine 6-phosphate ⇌ Acetate + D-Glucosamine phosphate  (cytosol)
   Genes: gvh:HMPREF9231_0061

3. D-Glucosamine-6-Phosphate Aminohydrolase (Ketol Isomerizing) (rxn15061_c), EC 3.5.99.6
   H2O + D-Glucosamine phosphate ⇌ NH3 + 6-O-phosphonato-beta-D-fructofuranose  (cytosol)
   Genes: gvh:HMPREF9231_0060

4. Phosphoglucosamine Mutase (rxn32450_c), EC 5.4.2.10
   D-Glucosamine phosphate ⇌ D-Glucosamine1-phosphate  (cytosol)
   Genes: gvg:HMPREF0421_20430

5. Glucosamine-1-Phosphate N-Acetyltransferase (rxn30020_c), EC 2.3.1.157
   D-Glucosamine1-phosphate + Acetyl-CoA → CoA + H+ + N-Acetyl-D-glucosamine1-phosphate  (cytosol)
   Genes: gvh:HMPREF9231_0599

6. Udp-N-Acetylglucosamine Diphosphorylase (rxn30068_c), EC 2.7.7.23
   N-Acetyl-D-glucosamine1-phosphate + UTP ⇌ UDP-N-acetylglucosamine + PPi  (cytosol)
   Genes: gvh:HMPREF9231_0599

7. Phosphoenolpyruvate:Udp-N-Acetyl-D-Glucosamine 1-Carboxyvinyl-Transferase (rxn00461_c), EC 2.5.1.7
   UDP-N-acetylglucosamine + Phosphoenolpyruvate → UDP-N-acetylglucosamine enolpyruvate + Phosphate  (cytosol)
   Genes: gvh:HMPREF9231_1225

8. UDP-N-acetylmuramate:NADP+ oxidoreductase (rxn02285_c), EC 1.1.1.158, 1.3.1.98
   NADP + UDP-MurNAc ⇌ NADPH + H+ + UDP-N-acetylglucosamine enolpyruvate  (cytosol)
   Genes: gvh:HMPREF9231_0227

9. UDP-N-acetylmuramate:NADP+ oxidoreductase (rxn02284_c), EC 1.1.1.158, 1.3.1.98
   UDP-MurNAc + NAD ⇌ NADH + H+ + UDP-N-acetylglucosamine enolpyruvate  (cytosol)
   Genes: gvh:HMPREF9231_0227

10. UDP-N-acetyl-D-glucosamine 2-epimerase (rxn00297_c), EC 5.1.3.14
   UDP-N-acetylglucosamine ⇌ UDP-N-acetyl-D-mannosamine  (cytosol)

11. chitobiose N-acetylglucosaminohydrolase (rxn15005_c), EC 3.2.1.52
   Chitobiose + H2O ⇌ 2 N-Acetyl-beta-D-glucosamine  (cytosol)
   Genes: gdj:Gdia_1396 or acel:acsn021_26320

12. Udp-4-Deoxy-4-Formamido-L-Arabinose:Undecaprenyl-Phosphate 4-Deoxy-4-Formamido-L-Arabinosyltransferase (rxn07476_c), EC 2.4.2.-, 2.7.8.30
   Undecaprenylphosphate + UDP-L-Ara4FN + H+ ⇌ Undecaprenyl phosphate alpha-L-Ara4FN + UDP  (cytosol)
   Genes: pmai:CF386_11325